# De Novo Triacylglycerol Biosynthesis TG(i-21:0/i-17:0/i-19:0) (SMP0041400, PW042304)

Organism: Homo sapiens
Category: Metabolic

## Summary
A triglyceride (TG, triacylglycerol, TAG, or triacylglyceride) is an ester derived from glycerol and three fatty acids. Triglycerides are the main constituents of body fat in humans and other animals, as well as vegetable fat. They are also present in the blood to enable the bidirectional transference of adipose fat and blood glucose from the liver, and are a major component of human skin oils. (Wikipedia) De novo biosynthesis of triglycerides is also known as the phosphatidic acid pathway, and it is mainly associated with the liver and adipose tissue. All membrane-localized enzymes are coloured dark green in the image. First, dihydroxyacetone phosphate (or glycerone phosphate) from glycolysis is used by the cytosolic enzyme glycerol-3-phosphate dehydrogenase [NAD(+)] to synthesize sn-glycerol 3-phosphate. Second, the mitochondrial outer membrane enzyme glycerol-3-phosphate acyltransferase esterifies an acyl-group to the sn-1 position of sn-glycerol 3-phosphate to form 1-acyl-sn-glycerol 3-phosphate (lysophosphatidic acid or LPA). The next three steps are localized to the endoplasmic reticulum membrane. The enzyme 1-acyl-sn-glycerol-3-phosphate acyltransferase converts LPA into phosphatidic acid (1,2-diacyl-sn-glycerol 3-phosphate) by esterifying an acyl-group to the sn-2 position of the glycerol backbone. Next, magnesium-dependent phosphatidate phosphatase catalyzes the conversion of phosphatidic acid into diacylglycerol. Last, the enzyme diacylglycerol O-acyltransferase synthesizes triacylglycerol from diacylglycerol and a fatty acyl-CoA.

## Proteins
Glycerol-3-phosphate acyltransferase 1, mitochondrial (GPAM, Q9HCL2); Glycerol-3-phosphate dehydrogenase [NAD(+)], cytoplasmic (GPD1, P21695); 1-acyl-sn-glycerol-3-phosphate acyltransferase alpha (AGPAT1, Q99943); Diacylglycerol O-acyltransferase 1 (DGAT1, O75907); Phosphatidate phosphatase LPIN1 (LPIN1, Q14693)

## Metabolites
Coenzyme A; DG(i-21:0/i-17:0/0:0); Dihydroxyacetone phosphate; Glycerol 3-phosphate; Hydrogen Ion; Isoheneicosanoyl-CoA; Isoheptadecanoyl-CoA; Isononadecanoyl-CoA; LPA(i-21:0/0:0); NAD; NADH; PA(i-21:0/i-17:0); Phosphate; TG(i-21:0/i-17:0/i-19:0); Water

## Steps
1. NADH + Dihydroxyacetone phosphate + Hydrogen Ion => NAD + Glycerol 3-phosphate; catalyst: Glycerol-3-phosphate dehydrogenase [NAD(+)], cytoplasmic (GPD1)
2. Isoheneicosanoyl-CoA + Glycerol 3-phosphate => Coenzyme A + LPA(i-21:0/0:0); catalyst: Glycerol-3-phosphate acyltransferase 1, mitochondrial (GPAM)
3. LPA(i-21:0/0:0) + Isoheptadecanoyl-CoA => Coenzyme A + PA(i-21:0/i-17:0); catalyst: 1-acyl-sn-glycerol-3-phosphate acyltransferase alpha (AGPAT1)
4. Water + PA(i-21:0/i-17:0) => DG(i-21:0/i-17:0/0:0) + Phosphate; catalyst: Phosphatidate phosphatase LPIN1 (LPIN1)
5. DG(i-21:0/i-17:0/0:0) + Isononadecanoyl-CoA => Coenzyme A + TG(i-21:0/i-17:0/i-19:0); catalyst: Diacylglycerol O-acyltransferase 1 (DGAT1)

## Linked pathways
Glycolysis via Dihydroxyacetone phosphate

## References
PMID 18238778, PMID 21873652, PMID 16214399, PMID 8944226, PMID 24549054, PMID 7772607, PMID 14702039, PMID 17974005